Lactobacillus animalis strain P38 (Tjmoutinho/Lactobacillus): Retinol metabolism
Organism: Ligilactobacillus animalis
4 reactions and 5 genes.
The model file names no subsystems; reactions are grouped by the subsystem or pathway that their identifiers have in BiGG, VMH, KEGG or MetaCyc, so a group may be only a fragment of its pathway.

1. Palmitoyl-CoA:retinol O-acyltransferase (rxn01701_c), EC 2.3.1.76
   Palmitoyl-CoA + Retinol <-> CoA + Retinol palmitate  (cytosol)
   Genes: 1605_._14_._peg_._634

2. Acyl-CoA:retinol O-acyltransferase (rxn06160_c), EC 2.3.1.76
   Retinol + Acyl-CoA <-> CoA + H+ + Retinyl ester  (cytosol)
   Genes: 1605_._14_._peg_._634

3. Retinol:NAD+ oxidoreductase (rxn01530_c), EC 1.1.1.1, 1.1.1.105
   NAD + Retinol <-> NADH + H+ + Retinal  (cytosol)
   Genes: 1605_._14_._peg_._1529 or 1605_._14_._peg_._1588 or 1605_._14_._peg_._1615 or 1605_._14_._peg_._239

4. Palmitoyl-CoA:retinol O-acyltransferase (rxn11892_c), EC 2.3.1.76
   Palmitoyl-CoA + 11-cis-Retinol <-> CoA + 11-cis-Retinyl palmitate  (cytosol)
   Genes: 1605_._14_._peg_._634